Reactions with no subsystem in an organism or community that the file does not name (part 3 of 6)
Subsystem of EColiCore2 (ECC2) (klamt-lab/CommModelPy), a genome-scale metabolic model of an organism or community that the file does not name. It holds 1404 reactions.

472. PTAr (PTAr_ecoli2)
   Acetyl-CoA + Phosphate <-> Acetylphosphate + CoenzymeA  (internal_Species)

473. Ec biomass iJO1366 core 53p95M (Ec_biomass_iJO1366_core_53p95M_ecoli2)
   0.000223 10-Formyltetrahydrofolate [internal_Species] + 2.6e-05 [2Fe-2S]iron-sulfurcluster [internal_Species] + 0.000223 2-Octaprenyl-6-hydroxyphenol [internal_Species] + 0.00026 [4Fe-4S]iron-sulfurcluster [internal_Species] + 0.51369 L-Alanine [internal_Species] + 0.000223 S-Adenosyl-L-methionine [internal_Species] + 0.29579 L-Arginine [internal_Species] + 0.24105 L-Asparagine [internal_Species] + 0.24105 L-Aspartate [internal_Species] + 54.1248 ATP [internal_Species] + 0.000122 bis-molybdopteringuaninedinucleotide [internal_Species] + 2e-06 Biotin [internal_Species] + 0.005205 Calcium [internal_Species] + 0.005205 Chloride [internal_Species] + 0.000576 CoenzymeA [internal_Species] + 2.5e-05 Co2+ [internal_Species] + 0.13351 CTP [internal_Species] + 0.000709 Cu2+ [internal_Species] + 0.09158 L-Cysteine [internal_Species] + 0.026166 dATP [internal_Species] + 0.027017 dCTP [internal_Species] + 0.027017 dGTP [internal_Species] + 0.026166 dTTP [internal_Species] + 0.000223 Flavinadeninedinucleotideoxidized [internal_Species] + 0.006715 Fe2+ [internal_Species] + 0.007808 Fe3+ [internal_Species] + 0.26316 L-Glutamine [internal_Species] + 0.26316 L-Glutamate [internal_Species] + 0.61264 Glycine [internal_Species] + 0.2151 GTP [internal_Species] + 48.6015 H2O [internal_Species] + 0.094738 L-Histidine [internal_Species] + 0.29053 L-Isoleucine [internal_Species] + 0.19519 potassium [internal_Species] + 0.45053 L-Leucine [internal_Species] + 0.34316 L-Lysine [internal_Species] + 0.15369 L-Methionine [internal_Species] + 0.008675 magnesium [internal_Species] + 0.000223 5,10-Methylenetetrahydrofolate [internal_Species] + 0.000691 Mn2+ [internal_Species] + 7e-06 Molybdate [internal_Species] + 0.001831 Nicotinamideadeninedinucleotide [internal_Species] + 0.000447 Nicotinamideadeninedinucleotidephosphate [internal_Species] + 0.013013 Ammonium [internal_Species] + 0.000323 nickel [internal_Species] + 0.017868 phosphatidylethanolamine(dihexadecanoyl,n-C16:0) [internal_Species] + 0.054154 phosphatidylethanolamine(dihexadec-9enoyl,n-C16:1) [internal_Species] + 0.18527 L-Phenylalanine [internal_Species] + 0.000223 Protoheme [internal_Species] + 0.22106 L-Proline [internal_Species] + 0.000223 Pyridoxal5#-phosphate [internal_Species] + 0.000223 Riboflavin [internal_Species] + 0.21579 L-Serine [internal_Species] + 0.000223 Siroheme [internal_Species] + 0.004338 Sulfate [internal_Species] + 0.000223 5,6,7,8-Tetrahydrofolate [internal_Species] + 0.000223 Thiaminediphosphate [internal_Species] + 0.25369 L-Threonine [internal_Species] + 0.056843 L-Tryptophan [internal_Species] + 0.1379 L-Tyrosine [internal_Species] + 5.5e-05 Undecaprenyldiphosphate [internal_Species] + 0.1441 UTP [internal_Species] + 0.42316 L-Valine [internal_Species] + 0.000341 Zinc [internal_Species] + 0.019456 KDO(2)-lipidIV(A) [internal_Species] + 0.013894 twodisacharidelinkedmureinunits,pentapeptidecrosslinkedtetrapeptide(A2pm-D-ala)(middleofchain) [internal_Species] + 0.045946 phosphatidylethanolamine(dihexadecanoyl,n-C16:0) [internal_Species] + 0.02106 phosphatidylethanolamine(dihexadec-9enoyl,n-C16:1) [internal_Species] -> 53.95 ADP [internal_Species] + 53.95 H+ [internal_Species] + 53.9457 Phosphate [internal_Species] + 0.7739 Diphosphate [internal_Species] + community_biomass [exchg]

474. ACACT1r (ACACT1r_ecoli2)
   2 Acetyl-CoA <-> Acetoacetyl-CoA + CoenzymeA  (internal_Species)

475. HACD1 (HACD1_ecoli2)
   Acetoacetyl-CoA + H+ + Nicotinamideadeninedinucleotide-reduced <-> (S)-3-Hydroxybutanoyl-CoA + Nicotinamideadeninedinucleotide  (internal_Species)

476. ECOAH1 (ECOAH1_ecoli2)
   (S)-3-Hydroxybutanoyl-CoA <-> Crotonoyl-CoA + H2O  (internal_Species)

477. ACOAD1f (ACOAD1f_ecoli2)
   Butanoyl-CoA + Flavinadeninedinucleotideoxidized <-> Crotonoyl-CoA + Flavinadeninedinucleotidereduced  (internal_Species)

478. ACOAD2f (ACOAD2f_ecoli2)
   Flavinadeninedinucleotideoxidized + Hexanoyl-CoA(n-C6:0CoA) <-> trans-Hex-2-enoyl-CoA + Flavinadeninedinucleotidereduced  (internal_Species)

479. ACOAD3f (ACOAD3f_ecoli2)
   Flavinadeninedinucleotideoxidized + Octanoyl-CoA(n-C8:0CoA) <-> trans-Oct-2-enoyl-CoA + Flavinadeninedinucleotidereduced  (internal_Species)

480. ACOAD4f (ACOAD4f_ecoli2)
   Decanoyl-CoA(n-C10:0CoA) + Flavinadeninedinucleotideoxidized <-> trans-Dec-2-enoyl-CoA + Flavinadeninedinucleotidereduced  (internal_Species)

481. ECOAH4 (ECOAH4_ecoli2)
   (S)-3-Hydroxydecanoyl-CoA <-> trans-Dec-2-enoyl-CoA + H2O  (internal_Species)

482. ACOAD5f (ACOAD5f_ecoli2)
   Dodecanoyl-CoA(n-C12:0CoA) + Flavinadeninedinucleotideoxidized <-> trans-Dodec-2-enoyl-CoA + Flavinadeninedinucleotidereduced  (internal_Species)

483. ECOAH5 (ECOAH5_ecoli2)
   (S)-3-Hydroxydodecanoyl-CoA <-> trans-Dodec-2-enoyl-CoA + H2O  (internal_Species)

484. ACOAD6f (ACOAD6f_ecoli2)
   Flavinadeninedinucleotideoxidized + Tetradecanoyl-CoA(n-C14:0CoA) <-> trans-Tetradec-2-enoyl-CoA + Flavinadeninedinucleotidereduced  (internal_Species)

485. ACOAD7f (ACOAD7f_ecoli2)
   Palmitoyl-CoA(n-C16:0CoA) + Flavinadeninedinucleotideoxidized <-> trans-Hexadec-2-enoyl-CoA + Flavinadeninedinucleotidereduced  (internal_Species)

486. I2FE2SS (I2FE2SS_ecoli2)
   Flavinadeninedinucleotidereduced + 2 Fe2+ + 2 IscSwithboundsulfur + IscUscaffoldprotein -> Flavinadeninedinucleotideoxidized + 6 H+ + 2 IscSsulfuracceptorprotein + IscUwithbound[2Fe-2S]cluster  (internal_Species)

487. FADRx (FADRx_ecoli2)
   Flavinadeninedinucleotideoxidized + H+ + Nicotinamideadeninedinucleotide-reduced -> Flavinadeninedinucleotidereduced + Nicotinamideadeninedinucleotide  (internal_Species)

488. I2FE2SS2 (I2FE2SS2_ecoli2)
   Flavinadeninedinucleotidereduced + 2 Fe2+ + 2 IscSwithboundsulfur + IscUwithbound[2Fe-2S]cluster -> IscUwithtwobound[2Fe-2S]clusters + Flavinadeninedinucleotideoxidized + 6 H+ + 2 IscSsulfuracceptorprotein  (internal_Species)

489. ICYSDS (ICYSDS_ecoli2)
   L-Cysteine + IscSsulfuracceptorprotein -> L-Alanine + IscSwithboundsulfur  (internal_Species)

490. ALAR (ALAR_ecoli2)
   L-Alanine <-> D-Alanine  (internal_Species)

491. ALAALAr (ALAALAr_ecoli2)
   2 D-Alanine + ATP <-> D-Alanyl-D-alanine + ADP + H+ + Phosphate  (internal_Species)

492. UGMDDS (UGMDDS_ecoli2)
   D-Alanyl-D-alanine + ATP + UDP-N-acetylmuramoyl-L-alanyl-D-gamma-glutamyl-meso-2,6-diaminopimelate -> ADP + H+ + Phosphate + UDP-N-acetylmuramoyl-L-alanyl-D-glutamyl-meso-2,6-diaminopimeloyl-D-alanyl-D-alanine  (internal_Species)

493. PAPPT3 (PAPPT3_ecoli2)
   Undecaprenylphosphate + UDP-N-acetylmuramoyl-L-alanyl-D-glutamyl-meso-2,6-diaminopimeloyl-D-alanyl-D-alanine -> Undecaprenyl-diphospho-N-acetylmuramoyl-L-alanyl-D-glutamyl-meso-2,6-diaminopimeloyl-D-alanyl-D-alanine + UMP  (internal_Species)

494. UAGPT3 (UAGPT3_ecoli2)
   UDP-N-acetyl-D-glucosamine + Undecaprenyl-diphospho-N-acetylmuramoyl-L-alanyl-D-glutamyl-meso-2,6-diaminopimeloyl-D-alanyl-D-alanine -> H+ + Undecaprenyl-diphospho-N-acetylmuramoyl-(N-acetylglucosamine)-L-ala-D-glu-meso-2,6-diaminopimeloyl-D-ala-D-ala + UDP  (internal_Species)

495. MPTG (MPTG_ecoli2)
   2 Undecaprenyl-diphospho-N-acetylmuramoyl-(N-acetylglucosamine)-L-ala-D-glu-meso-2,6-diaminopimeloyl-D-ala-D-ala -> 2 H+ + 2 Undecaprenyldiphosphate + twolinkeddisacharidepentapeptidemureinunits(uncrosslinked,middleofchain)  (internal_Species)

496. MCTP1App (MCTP1App_ecoli2)
   twolinkeddisacharidepentapeptidemureinunits(uncrosslinked,middleofchain) -> D-Alanine + twodisacharidelinkedmureinunits,pentapeptidecrosslinkedtetrapeptide(A2pm-D-ala)(middleofchain)  (internal_Species)

497. DALAt2pp (DALAt2pp_ecoli2)
   D-Alanine (ala__D_p_ecoli2) + H+ (h_p_ecoli2) -> D-Alanine (ala__D_c_ecoli2) + H+ (h_c_ecoli2)  (internal_Species)

498. UDCPDP (UDCPDP_ecoli2)
   H2O + Undecaprenyldiphosphate -> H+ + Phosphate + Undecaprenylphosphate  (internal_Species)

499. NTD2 (NTD2_ecoli2)
   UMP + H2O -> Uridine + Phosphate  (internal_Species)

500. PYNP2r (PYNP2r_ecoli2)
   Phosphate + Uridine <-> alpha-D-Ribose1-phosphate + Uracil  (internal_Species)

501. PPM (PPM_ecoli2)
   alpha-D-Ribose1-phosphate <-> alpha-D-Ribose5-phosphate  (internal_Species)

502. PRPPS (PRPPS_ecoli2)
   ATP + alpha-D-Ribose5-phosphate <-> AMP + H+ + 5-Phospho-alpha-D-ribose1-diphosphate  (internal_Species)

503. ANPRT (ANPRT_ecoli2)
   Anthranilate + 5-Phospho-alpha-D-ribose1-diphosphate -> N-(5-Phospho-D-ribosyl)anthranilate + Diphosphate  (internal_Species)

504. PRAIi (PRAIi_ecoli2)
   N-(5-Phospho-D-ribosyl)anthranilate -> 1-(2-Carboxyphenylamino)-1-deoxy-D-ribulose5-phosphate  (internal_Species)

505. IGPS (IGPS_ecoli2)
   1-(2-Carboxyphenylamino)-1-deoxy-D-ribulose5-phosphate + H+ -> C#-(3-Indolyl)-glycerol3-phosphate + CO2 + H2O  (internal_Species)

506. TRPS3 (TRPS3_ecoli2)
   C#-(3-Indolyl)-glycerol3-phosphate -> Glyceraldehyde3-phosphate + Indole  (internal_Species)

507. DXPS (DXPS_ecoli2)
   Glyceraldehyde3-phosphate + H+ + Pyruvate -> CO2 + 1-deoxy-D-xylulose5-phosphate  (internal_Species)

508. DXPRIi (DXPRIi_ecoli2)
   1-deoxy-D-xylulose5-phosphate + H+ + Nicotinamideadeninedinucleotidephosphate-reduced -> 2-C-methyl-D-erythritol4-phosphate + Nicotinamideadeninedinucleotidephosphate  (internal_Species)

509. MEPCT (MEPCT_ecoli2)
   2-C-methyl-D-erythritol4-phosphate + CTP + H+ -> 4-(cytidine5#-diphospho)-2-C-methyl-D-erythritol + Diphosphate  (internal_Species)

510. CDPMEK (CDPMEK_ecoli2)
   4-(cytidine5#-diphospho)-2-C-methyl-D-erythritol + ATP -> 2-phospho-4-(cytidine5#-diphospho)-2-C-methyl-D-erythritol + ADP + H+  (internal_Species)

511. MECDPS (MECDPS_ecoli2)
   2-phospho-4-(cytidine5#-diphospho)-2-C-methyl-D-erythritol -> 2-C-methyl-D-erythritol2,4-cyclodiphosphate + CMP  (internal_Species)

512. MECDPDH5 (MECDPDH5_ecoli2)
   2-C-methyl-D-erythritol2,4-cyclodiphosphate + 2 Flavodoxinreduced + H+ -> 2 flavodoxinsemioxidized + 1-hydroxy-2-methyl-2-(E)-butenyl4-diphosphate + H2O  (internal_Species)

513. FLDR2 (FLDR2_ecoli2)
   2 flavodoxinsemioxidized + Nicotinamideadeninedinucleotidephosphate-reduced -> 2 Flavodoxinreduced + H+ + Nicotinamideadeninedinucleotidephosphate  (internal_Species)

514. RNTR1c2 (RNTR1c2_ecoli2)
   ATP + 2 Flavodoxinreduced + 2 H+ -> dATP + 2 flavodoxinsemioxidized + H2O  (internal_Species)

515. NDPK8 (NDPK8_ecoli2)
   ATP + dADP <-> ADP + dATP  (internal_Species)

516. RNTR2c2 (RNTR2c2_ecoli2)
   2 Flavodoxinreduced + GTP + 2 H+ -> dGTP + 2 flavodoxinsemioxidized + H2O  (internal_Species)

517. RNTR3c2 (RNTR3c2_ecoli2)
   CTP + 2 Flavodoxinreduced + 2 H+ -> dCTP + 2 flavodoxinsemioxidized + H2O  (internal_Species)

518. 3OAR140 (3OAR140_ecoli2)
   3-Oxotetradecanoyl-[acyl-carrierprotein] + Nicotinamideadeninedinucleotidephosphate-reduced + H+ <-> (R)-3-Hydroxytetradecanoyl-[acyl-carrierprotein] + Nicotinamideadeninedinucleotidephosphate  (internal_Species)

519. U23GAAT (U23GAAT_ecoli2)
   UDP-3-O-(3-hydroxytetradecanoyl)-D-glucosamine + (R)-3-Hydroxytetradecanoyl-[acyl-carrierprotein] -> acylcarrierprotein + H+ + UDP-2,3-bis(3-hydroxytetradecanoyl)glucosamine  (internal_Species)

520. AACPS3 (AACPS3_ecoli2)
   Hexadecanoate(n-C16:0) + acylcarrierprotein + ATP -> AMP + Palmitoyl-ACP(n-C16:0ACP) + Diphosphate  (internal_Species)

521. ACPPAT160 (ACPPAT160_ecoli2)
   H+ + Palmitoyl-ACP(n-C16:0ACP) + Phosphate -> Hexadecanoyl-phosphate(n-C16:0) + acylcarrierprotein  (internal_Species)

522. AACPS4 (AACPS4_ecoli2)
   Hexadecenoate(n-C16:1) + acylcarrierprotein + ATP -> cis-hexadec-9-enoyl-[acyl-carrierprotein](n-C16:1) + AMP + Diphosphate  (internal_Species)

523. ACPPAT161 (ACPPAT161_ecoli2)
   H+ + cis-hexadec-9-enoyl-[acyl-carrierprotein](n-C16:1) + Phosphate -> Hexadecanoyl-phosphate(n-C16:1) + acylcarrierprotein  (internal_Species)

524. AACPS7 (AACPS7_ecoli2)
   Dodecanoate(n-C12:0) + acylcarrierprotein + ATP -> AMP + Dodecanoyl-ACP(n-C12:0ACP) + Diphosphate  (internal_Species)

525. 3OAS140 (3OAS140_ecoli2)
   Dodecanoyl-ACP(n-C12:0ACP) + Malonyl-[acyl-carrierprotein] + H+ -> acylcarrierprotein + CO2 + 3-Oxotetradecanoyl-[acyl-carrierprotein]  (internal_Species)

526. MCOATA (MCOATA_ecoli2)
   acylcarrierprotein + Malonyl-CoA <-> CoenzymeA + Malonyl-[acyl-carrierprotein]  (internal_Species)

527. ACACT2r (ACACT2r_ecoli2)
   Butanoyl-CoA + Acetyl-CoA <-> 3-Oxohexanoyl-CoA + CoenzymeA  (internal_Species)

528. HACD2 (HACD2_ecoli2)
   3-Oxohexanoyl-CoA + H+ + Nicotinamideadeninedinucleotide-reduced <-> (S)-3-Hydroxyhexanoyl-CoA + Nicotinamideadeninedinucleotide  (internal_Species)

529. ECOAH2 (ECOAH2_ecoli2)
   (S)-3-Hydroxyhexanoyl-CoA <-> H2O + trans-Hex-2-enoyl-CoA  (internal_Species)

530. ACALD (ACALD_ecoli2)
   Acetaldehyde + CoenzymeA + Nicotinamideadeninedinucleotide <-> Nicotinamideadeninedinucleotide-reduced + Acetyl-CoA + H+  (internal_Species)

531. ACACT3r (ACACT3r_ecoli2)
   Hexanoyl-CoA(n-C6:0CoA) + Acetyl-CoA <-> 3-Oxooctanoyl-CoA + CoenzymeA  (internal_Species)

532. HACD3 (HACD3_ecoli2)
   3-Oxooctanoyl-CoA + H+ + Nicotinamideadeninedinucleotide-reduced <-> (S)-3-Hydroxyoctanoyl-CoA + Nicotinamideadeninedinucleotide  (internal_Species)

533. ECOAH3 (ECOAH3_ecoli2)
   (S)-3-Hydroxyoctanoyl-CoA <-> H2O + trans-Oct-2-enoyl-CoA  (internal_Species)

534. AKGDH (AKGDH_ecoli2)
   2-Oxoglutarate + CoenzymeA + Nicotinamideadeninedinucleotide -> Succinyl-CoA + CO2 + Nicotinamideadeninedinucleotide-reduced  (internal_Species)

535. ALCD2x (ALCD2x_ecoli2)
   Ethanol + Nicotinamideadeninedinucleotide <-> Acetaldehyde + H+ + Nicotinamideadeninedinucleotide-reduced  (internal_Species)

536. E4PD (E4PD_ecoli2)
   D-Erythrose4-phosphate + H2O + Nicotinamideadeninedinucleotide <-> 4-Phospho-D-erythronate + 2 H+ + Nicotinamideadeninedinucleotide-reduced  (internal_Species)

537. PERD (PERD_ecoli2)
   4-Phospho-D-erythronate + Nicotinamideadeninedinucleotide <-> H+ + Nicotinamideadeninedinucleotide-reduced + 2-Oxo-3-hydroxy-4-phosphobutanoate  (internal_Species)

538. GAPD (GAPD_ecoli2)
   Glyceraldehyde3-phosphate + Nicotinamideadeninedinucleotide + Phosphate <-> 3-Phospho-D-glyceroylphosphate + H+ + Nicotinamideadeninedinucleotide-reduced  (internal_Species)

539. PGK (PGK_ecoli2)
   3-Phospho-D-glycerate + ATP <-> 3-Phospho-D-glyceroylphosphate + ADP  (internal_Species)

540. HACD4 (HACD4_ecoli2)
   3-Oxodecanoyl-CoA + H+ + Nicotinamideadeninedinucleotide-reduced <-> (S)-3-Hydroxydecanoyl-CoA + Nicotinamideadeninedinucleotide  (internal_Species)

541. AMPMS2 (AMPMS2_ecoli2)
   5-amino-1-(5-phospho-D-ribosyl)imidazole + H2O + Nicotinamideadeninedinucleotide -> 4-Amino-2-methyl-5-phosphomethylpyrimidine + 2 forBIO c + 3 H+ + Nicotinamideadeninedinucleotide-reduced  (internal_Species)

542. PMPK (PMPK_ecoli2)
   4-Amino-2-methyl-5-phosphomethylpyrimidine + ATP -> 2-Methyl-4-amino-5-hydroxymethylpyrimidinediphosphate + ADP  (internal_Species)

543. TMPPP (TMPPP_ecoli2)
   2-Methyl-4-amino-5-hydroxymethylpyrimidinediphosphate + 4-Methyl-5-(2-phosphoethyl)-thiazole + H+ -> Diphosphate + Thiaminmonophosphate  (internal_Species)

544. TMPK (TMPK_ecoli2)
   Thiaminmonophosphate + ATP -> ADP + Thiaminediphosphate  (internal_Species)

545. FTHFLi (FTHFLi_ecoli2)
   ATP + 5,6,7,8-Tetrahydrofolate + forBIO c -> 10-Formyltetrahydrofolate + ADP + Phosphate  (internal_Species)

546. AICART (AICART_ecoli2)
   10-Formyltetrahydrofolate + 5-Amino-1-(5-Phospho-D-ribosyl)imidazole-4-carboxamide <-> 5-Formamido-1-(5-phospho-D-ribosyl)imidazole-4-carboxamide + 5,6,7,8-Tetrahydrofolate  (internal_Species)

547. IMPC (IMPC_ecoli2)
   H2O + IMP <-> 5-Formamido-1-(5-phospho-D-ribosyl)imidazole-4-carboxamide  (internal_Species)

548. DHFR (DHFR_ecoli2)
   7,8-Dihydrofolate + H+ + Nicotinamideadeninedinucleotidephosphate-reduced <-> Nicotinamideadeninedinucleotidephosphate + 5,6,7,8-Tetrahydrofolate  (internal_Species)

549. AGPR (AGPR_ecoli2)
   N-Acetyl-L-glutamate5-semialdehyde + Nicotinamideadeninedinucleotidephosphate + Phosphate <-> N-Acetyl-L-glutamyl5-phosphate + H+ + Nicotinamideadeninedinucleotidephosphate-reduced  (internal_Species)

550. APRAUR (APRAUR_ecoli2)
   5-Amino-6-(5#-phosphoribosylamino)uracil + H+ + Nicotinamideadeninedinucleotidephosphate-reduced -> 5-Amino-6-(5#-phosphoribitylamino)uracil + Nicotinamideadeninedinucleotidephosphate  (internal_Species)

551. PMDPHT (PMDPHT_ecoli2)
   5-Amino-6-(5#-phosphoribitylamino)uracil + H2O -> 4-(1-D-Ribitylamino)-5-aminouracil + Phosphate  (internal_Species)

552. RBFSa (RBFSa_ecoli2)
   4-(1-D-Ribitylamino)-5-aminouracil + 3,4-dihydroxy-2-butanone4-phosphate -> 6,7-Dimethyl-8-(1-D-ribityl)lumazine + 2 H2O + Phosphate  (internal_Species)

553. RBFSb (RBFSb_ecoli2)
   2 6,7-Dimethyl-8-(1-D-ribityl)lumazine -> 4-(1-D-Ribitylamino)-5-aminouracil + Riboflavin  (internal_Species)

554. RBFK (RBFK_ecoli2)
   ATP + Riboflavin -> ADP + FMN + H+  (internal_Species)

555. FMNAT (FMNAT_ecoli2)
   FMN + ATP + H+ -> Flavinadeninedinucleotideoxidized + Diphosphate  (internal_Species)

556. ASAD (ASAD_ecoli2)
   L-Aspartate4-semialdehyde + Nicotinamideadeninedinucleotidephosphate + Phosphate <-> 4-Phospho-L-aspartate + H+ + Nicotinamideadeninedinucleotidephosphate-reduced  (internal_Species)

557. ASPK (ASPK_ecoli2)
   L-Aspartate + ATP <-> 4-Phospho-L-aspartate + ADP  (internal_Species)

558. DHDPRy (DHDPRy_ecoli2)
   2,3-Dihydrodipicolinate + H+ + Nicotinamideadeninedinucleotidephosphate-reduced -> 2,3,4,5-Tetrahydrodipicolinate + Nicotinamideadeninedinucleotidephosphate  (internal_Species)

559. G3PD2 (G3PD2_ecoli2)
   Glycerol3-phosphate + Nicotinamideadeninedinucleotidephosphate <-> Dihydroxyacetonephosphate + H+ + Nicotinamideadeninedinucleotidephosphate-reduced  (internal_Species)

560. FBA (FBA_ecoli2)
   D-Fructose1,6-bisphosphate <-> Dihydroxyacetonephosphate + Glyceraldehyde3-phosphate  (internal_Species)

561. MGSA (MGSA_ecoli2)
   Dihydroxyacetonephosphate -> Methylglyoxal + Phosphate  (internal_Species)

562. GLYOX3 (GLYOX3_ecoli2)
   Methylglyoxal + H2O -> H+ + D-Lactate  (internal_Species)

563. D-LACt2pp (D__LACt2pp_ecoli2)
   D-Lactate (lac__D_p_ecoli2) + H+ (h_p_ecoli2) <-> D-Lactate (lac__D_c_ecoli2) + H+ (h_c_ecoli2)  (internal_Species)

564. LDH D (LDH_D_ecoli2)
   D-Lactate + Nicotinamideadeninedinucleotide <-> H+ + Nicotinamideadeninedinucleotide-reduced + Pyruvate  (internal_Species)

565. HACD5 (HACD5_ecoli2)
   3-Oxododecanoyl-CoA + H+ + Nicotinamideadeninedinucleotide-reduced <-> (S)-3-Hydroxydodecanoyl-CoA + Nicotinamideadeninedinucleotide  (internal_Species)

566. GCALDD (GCALDD_ecoli2)
   Glycolaldehyde + H2O + Nicotinamideadeninedinucleotide -> Glycolate + 2 H+ + Nicotinamideadeninedinucleotide-reduced  (internal_Species)

567. GLYCTO4 (GLYCTO4_ecoli2)
   2-Demethylmenaquinone8 + Glycolate -> 2-Demethylmenaquinol8 + glxBIO c  (internal_Species)

568. FRD3 (FRD3_ecoli2)
   2-Demethylmenaquinol8 + Fumarate -> 2-Demethylmenaquinone8 + Succinate  (internal_Species)

569. SUCCt3pp (SUCCt3pp_ecoli2)
   Succinate (succ_c_ecoli2) + H+ (h_p_ecoli2) -> H+ (h_c_ecoli2) + Succinate (succ_p_ecoli2)  (internal_Species)

570. SUCCt2 2pp (SUCCt2_2pp_ecoli2)
   Succinate (succ_p_ecoli2) + 2 H+ (h_p_ecoli2) -> 2 H+ (h_c_ecoli2) + Succinate (succ_c_ecoli2)  (internal_Species)

571. SUCDi (SUCDi_ecoli2)
   Ubiquinone-8 + Succinate -> Fumarate + Ubiquinol-8  (internal_Species)

572. ADSL1r (ADSL1r_ecoli2)
   N6-(1,2-Dicarboxyethyl)-AMP <-> Fumarate + AMP  (internal_Species)

573. ADSL2r (ADSL2r_ecoli2)
   (S)-2-[5-Amino-1-(5-phospho-D-ribosyl)imidazole-4-carboxamido]succinate <-> 5-Amino-1-(5-Phospho-D-ribosyl)imidazole-4-carboxamide + Fumarate  (internal_Species)

574. ARGSL (ARGSL_ecoli2)
   N(omega)-(L-Arginino)succinate <-> L-Arginine + Fumarate  (internal_Species)

575. ASPO5 (ASPO5_ecoli2)
   L-Aspartate + Fumarate -> Iminoaspartate + Succinate + H+  (internal_Species)

576. QULNS (QULNS_ecoli2)
   Dihydroxyacetonephosphate + Iminoaspartate -> 2 H2O + Phosphate + Quinolinate  (internal_Species)

577. NNDPR (NNDPR_ecoli2)
   Quinolinate + 2 H+ + 5-Phospho-alpha-D-ribose1-diphosphate -> CO2 + NicotinateD-ribonucleotide + Diphosphate  (internal_Species)

578. NNATr (NNATr_ecoli2)
   NicotinateD-ribonucleotide + ATP + H+ <-> Deamino-NAD+ + Diphosphate  (internal_Species)

579. NADS1 (NADS1_ecoli2)
   Deamino-NAD+ + ATP + Ammonium -> AMP + H+ + Nicotinamideadeninedinucleotide + Diphosphate  (internal_Species)

580. GLYCDx (GLYCDx_ecoli2)
   Glycerol + Nicotinamideadeninedinucleotide -> Dihydroxyacetone + H+ + Nicotinamideadeninedinucleotide-reduced  (internal_Species)

581. F6PA (F6PA_ecoli2)
   D-Fructose6-phosphate <-> Dihydroxyacetone + Glyceraldehyde3-phosphate  (internal_Species)

582. TALA (TALA_ecoli2)
   Sedoheptulose7-phosphate + Glyceraldehyde3-phosphate <-> D-Erythrose4-phosphate + D-Fructose6-phosphate  (internal_Species)

583. DDPA (DDPA_ecoli2)
   D-Erythrose4-phosphate + Phosphoenolpyruvate + H2O -> 2-Dehydro-3-deoxy-D-arabino-heptonate7-phosphate + Phosphate  (internal_Species)

584. DHQS (DHQS_ecoli2)
   2-Dehydro-3-deoxy-D-arabino-heptonate7-phosphate -> 3-Dehydroquinate + Phosphate  (internal_Species)

585. DHQTi (DHQTi_ecoli2)
   3-Dehydroquinate -> 3-Dehydroshikimate + H2O  (internal_Species)

586. SHK3Dr (SHK3Dr_ecoli2)
   3-Dehydroshikimate + H+ + Nicotinamideadeninedinucleotidephosphate-reduced <-> Shikimate + Nicotinamideadeninedinucleotidephosphate  (internal_Species)

587. G6PDH2r (G6PDH2r_ecoli2)
   D-Glucose6-phosphate + Nicotinamideadeninedinucleotidephosphate <-> 6-phospho-D-glucono-1,5-lactone + H+ + Nicotinamideadeninedinucleotidephosphate-reduced  (internal_Species)

588. PGL (PGL_ecoli2)
   6-phospho-D-glucono-1,5-lactone + H2O -> 6-Phospho-D-gluconate + H+  (internal_Species)

589. EDD (EDD_ecoli2)
   6-Phospho-D-gluconate -> 2-Dehydro-3-deoxy-D-gluconate6-phosphate + H2O  (internal_Species)

590. EDA (EDA_ecoli2)
   2-Dehydro-3-deoxy-D-gluconate6-phosphate -> Glyceraldehyde3-phosphate + Pyruvate  (internal_Species)

591. TKT1 (TKT1_ecoli2)
   alpha-D-Ribose5-phosphate + D-Xylulose5-phosphate <-> Glyceraldehyde3-phosphate + Sedoheptulose7-phosphate  (internal_Species)

592. TKT2 (TKT2_ecoli2)
   D-Erythrose4-phosphate + D-Xylulose5-phosphate <-> D-Fructose6-phosphate + Glyceraldehyde3-phosphate  (internal_Species)

593. GF6PTA (GF6PTA_ecoli2)
   D-Fructose6-phosphate + L-Glutamine -> D-Glucosamine6-phosphate + L-Glutamate  (internal_Species)

594. PGAMT (PGAMT_ecoli2)
   D-Glucosamine1-phosphate <-> D-Glucosamine6-phosphate  (internal_Species)

595. ACGS (ACGS_ecoli2)
   Acetyl-CoA + L-Glutamate -> N-Acetyl-L-glutamate + CoenzymeA + H+  (internal_Species)

596. ACGK (ACGK_ecoli2)
   N-Acetyl-L-glutamate + ATP -> N-Acetyl-L-glutamyl5-phosphate + ADP  (internal_Species)

597. ACACT4r (ACACT4r_ecoli2)
   Octanoyl-CoA(n-C8:0CoA) + Acetyl-CoA <-> 3-Oxodecanoyl-CoA + CoenzymeA  (internal_Species)

598. ACACT5r (ACACT5r_ecoli2)
   Decanoyl-CoA(n-C10:0CoA) + Acetyl-CoA <-> 3-Oxododecanoyl-CoA + CoenzymeA  (internal_Species)

599. ACACT6r (ACACT6r_ecoli2)
   Dodecanoyl-CoA(n-C12:0CoA) + Acetyl-CoA <-> 3-Oxotetradecanoyl-CoA + CoenzymeA  (internal_Species)

600. HACD6 (HACD6_ecoli2)
   3-Oxotetradecanoyl-CoA + H+ + Nicotinamideadeninedinucleotide-reduced <-> (S)-3-Hydroxytetradecanoyl-CoA + Nicotinamideadeninedinucleotide  (internal_Species)

601. ECOAH6 (ECOAH6_ecoli2)
   (S)-3-Hydroxytetradecanoyl-CoA <-> H2O + trans-Tetradec-2-enoyl-CoA  (internal_Species)

602. GLYCL (GLYCL_ecoli2)
   Glycine + Nicotinamideadeninedinucleotide + 5,6,7,8-Tetrahydrofolate -> CO2 + 5,10-Methylenetetrahydrofolate + Nicotinamideadeninedinucleotide-reduced + Ammonium  (internal_Species)

603. GHMT2r (GHMT2r_ecoli2)
   L-Serine + 5,6,7,8-Tetrahydrofolate <-> Glycine + H2O + 5,10-Methylenetetrahydrofolate  (internal_Species)

604. PRAGSr (PRAGSr_ecoli2)
   ATP + Glycine + 5-Phospho-beta-D-ribosylamine <-> ADP + N1-(5-Phospho-D-ribosyl)glycinamide + H+ + Phosphate  (internal_Species)

605. GARFT (GARFT_ecoli2)
   N1-(5-Phospho-D-ribosyl)glycinamide + 10-Formyltetrahydrofolate <-> N2-Formyl-N1-(5-phospho-D-ribosyl)glycinamide + H+ + 5,6,7,8-Tetrahydrofolate  (internal_Species)

606. PRFGS (PRFGS_ecoli2)
   ATP + N2-Formyl-N1-(5-phospho-D-ribosyl)glycinamide + L-Glutamine + H2O -> ADP + 2-(Formamido)-N1-(5-phospho-D-ribosyl)acetamidine + L-Glutamate + H+ + Phosphate  (internal_Species)

607. PRAIS (PRAIS_ecoli2)
   2-(Formamido)-N1-(5-phospho-D-ribosyl)acetamidine + ATP -> ADP + 5-amino-1-(5-phospho-D-ribosyl)imidazole + 2 H+ + Phosphate  (internal_Species)

608. AIRC2 (AIRC2_ecoli2)
   5-amino-1-(5-phospho-D-ribosyl)imidazole + ATP + Bicarbonate -> 5-phosphoribosyl-5-carboxyaminoimidazole + ADP + H+ + Phosphate  (internal_Species)

609. AIRC3 (AIRC3_ecoli2)
   5-amino-1-(5-phospho-D-ribosyl)imidazole-4-carboxylate <-> 5-phosphoribosyl-5-carboxyaminoimidazole  (internal_Species)

610. ACOTA (ACOTA_ecoli2)
   2-Oxoglutarate + N2-Acetyl-L-ornithine <-> N-Acetyl-L-glutamate5-semialdehyde + L-Glutamate  (internal_Species)

611. ASPTA (ASPTA_ecoli2)
   2-Oxoglutarate + L-Aspartate <-> Oxaloacetate + L-Glutamate  (internal_Species)

612. DHFS (DHFS_ecoli2)
   Dihydropteroate + ATP + L-Glutamate -> ADP + 7,8-Dihydrofolate + H+ + Phosphate  (internal_Species)

613. GLNS (GLNS_ecoli2)
   ATP + L-Glutamate + Ammonium -> ADP + L-Glutamine + H+ + Phosphate  (internal_Species)

614. ADCS (ADCS_ecoli2)
   chorismate + L-Glutamine -> 4-amino-4-deoxychorismate + L-Glutamate  (internal_Species)

615. ADCL (ADCL_ecoli2)
   4-amino-4-deoxychorismate -> 4-Aminobenzoate + H+ + Pyruvate  (internal_Species)

616. DHPS2 (DHPS2_ecoli2)
   6-hydroxymethyl-dihydropterinpyrophosphate + 4-Aminobenzoate -> Dihydropteroate + Diphosphate  (internal_Species)

617. ACHBS (ACHBS_ecoli2)
   2-Oxobutanoate + Pyruvate + H+ -> (S)-2-Aceto-2-hydroxybutanoate + CO2  (internal_Species)

618. KARA2 (KARA2_ecoli2)
   (S)-2-Aceto-2-hydroxybutanoate + H+ + Nicotinamideadeninedinucleotidephosphate-reduced <-> (R)-2,3-Dihydroxy-3-methylpentanoate + Nicotinamideadeninedinucleotidephosphate  (internal_Species)

619. DHAD2 (DHAD2_ecoli2)
   (R)-2,3-Dihydroxy-3-methylpentanoate -> (S)-3-Methyl-2-oxopentanoate + H2O  (internal_Species)

620. ILETA (ILETA_ecoli2)
   2-Oxoglutarate + L-Isoleucine <-> (S)-3-Methyl-2-oxopentanoate + L-Glutamate  (internal_Species)

621. GLU5K (GLU5K_ecoli2)
   ATP + L-Glutamate -> ADP + L-Glutamate5-phosphate  (internal_Species)

622. G5SD (G5SD_ecoli2)
   L-Glutamate5-phosphate + H+ + Nicotinamideadeninedinucleotidephosphate-reduced -> L-Glutamate5-semialdehyde + Nicotinamideadeninedinucleotidephosphate + Phosphate  (internal_Species)

623. G5SADs (G5SADs_ecoli2)
   L-Glutamate5-semialdehyde -> 1-Pyrroline-5-carboxylate + H+ + H2O  (internal_Species)

624. P5CR (P5CR_ecoli2)
   1-Pyrroline-5-carboxylate + 2 H+ + Nicotinamideadeninedinucleotidephosphate-reduced -> Nicotinamideadeninedinucleotidephosphate + L-Proline  (internal_Species)

625. GLUDy (GLUDy_ecoli2)
   L-Glutamate + H2O + Nicotinamideadeninedinucleotidephosphate <-> 2-Oxoglutarate + H+ + Nicotinamideadeninedinucleotidephosphate-reduced + Ammonium  (internal_Species)

626. ICDHyr (ICDHyr_ecoli2)
   Isocitrate + Nicotinamideadeninedinucleotidephosphate <-> 2-Oxoglutarate + CO2 + Nicotinamideadeninedinucleotidephosphate-reduced  (internal_Species)

627. OHPBAT (OHPBAT_ecoli2)
   2-Oxo-3-hydroxy-4-phosphobutanoate + L-Glutamate <-> O-Phospho-4-hydroxy-L-threonine + 2-Oxoglutarate  (internal_Species)

628. PHETA1 (PHETA1_ecoli2)
   2-Oxoglutarate + L-Phenylalanine <-> Phenylpyruvate + L-Glutamate  (internal_Species)

629. GLUR (GLUR_ecoli2)
   D-Glutamate <-> L-Glutamate  (internal_Species)

630. GLUTRS (GLUTRS_ecoli2)
   ATP + L-Glutamate + tRNA(Glu) -> AMP + L-Glutamyl-tRNA(Glu) + Diphosphate  (internal_Species)

631. GLUTRR (GLUTRR_ecoli2)
   L-Glutamyl-tRNA(Glu) + H+ + Nicotinamideadeninedinucleotidephosphate-reduced -> tRNA(Glu) + L-Glutamate1-semialdehyde + Nicotinamideadeninedinucleotidephosphate  (internal_Species)

632. G1SAT (G1SAT_ecoli2)
   L-Glutamate1-semialdehyde <-> 5-Amino-4-oxopentanoate  (internal_Species)

633. PPBNGS (PPBNGS_ecoli2)
   2 5-Amino-4-oxopentanoate -> H+ + 2 H2O + Porphobilinogen  (internal_Species)

634. HMBS (HMBS_ecoli2)
   4 Porphobilinogen + H2O -> Hydroxymethylbilane + 4 Ammonium  (internal_Species)

635. UPP3S (UPP3S_ecoli2)
   Hydroxymethylbilane -> H2O + UroporphyrinogenIII  (internal_Species)

636. UPP3MT (UPP3MT_ecoli2)
   UroporphyrinogenIII + 2 S-Adenosyl-L-methionine -> 2 S-Adenosyl-L-homocysteine + dihydrosirohydrochlorin + H+  (internal_Species)

637. AHCYSNS (AHCYSNS_ecoli2)
   S-Adenosyl-L-homocysteine + H2O -> S-Ribosyl-L-homocysteine + Adenine  (internal_Species)

638. PUNP1 (PUNP1_ecoli2)
   Adenosine + Phosphate <-> Adenine + alpha-D-Ribose1-phosphate  (internal_Species)

639. PUNP2 (PUNP2_ecoli2)
   Deoxyadenosine + Phosphate <-> 2-Deoxy-D-ribose1-phosphate + Adenine  (internal_Species)

640. DURIPP (DURIPP_ecoli2)
   Deoxyuridine + Phosphate <-> 2-Deoxy-D-ribose1-phosphate + Uracil  (internal_Species)

641. RHCCE (RHCCE_ecoli2)
   S-Ribosyl-L-homocysteine -> 4,5-dihydroxy-2,3-pentanedione + L-Homocysteine  (internal_Species)

642. DHPTDCs2 (DHPTDCs2_ecoli2)
   4,5-dihydroxy-2,3-pentanedione -> (2R,4S)-2-methyl-2,4-dihydroxydihydrofuran-3-one  (internal_Species)

643. MTHTHFSs (MTHTHFSs_ecoli2)
   H2O + (2R,4S)-2-methyl-2,4-dihydroxydihydrofuran-3-one -> (2R,4S)-2-methyl-2,3,3,4-tetrahydroxytetrahydrofuran  (internal_Species)

644. METS (METS_ecoli2)
   5-Methyltetrahydrofolate + L-Homocysteine -> H+ + L-Methionine + 5,6,7,8-Tetrahydrofolate  (internal_Species)

645. METAT (METAT_ecoli2)
   ATP + H2O + L-Methionine -> S-Adenosyl-L-methionine + Phosphate + Diphosphate  (internal_Species)

646. AMAOTr (AMAOTr_ecoli2)
   8-Amino-7-oxononanoate + S-Adenosyl-L-methionine <-> 7,8-Diaminononanoate + S-Adenosyl-4-methylthio-2-oxobutanoate  (internal_Species)

647. DBTS (DBTS_ecoli2)
   ATP + CO2 + 7,8-Diaminononanoate -> ADP + Dethiobiotin + 3 H+ + Phosphate  (internal_Species)

648. BTS5 (BTS5_ecoli2)
   Dethiobiotin + [2Fe-2S]iron-sulfurcluster + S-Adenosyl-L-methionine -> [2Fe-1S]desulfuratediron-sulfurcluster + Biotin + 5#-Deoxyadenosine + H+ + L-Methionine  (internal_Species)

649. I2FE2SR (I2FE2SR_ecoli2)
   IscSwithboundsulfur + IscUscaffoldprotein + [2Fe-1S]desulfuratediron-sulfurcluster -> IscSsulfuracceptorprotein + IscUwithbound[2Fe-2S]cluster + 4 H+  (internal_Species)

650. I2FE2ST (I2FE2ST_ecoli2)
   4 H+ + IscUwithbound[2Fe-2S]cluster -> [2Fe-2S]iron-sulfurcluster + IscUscaffoldprotein  (internal_Species)

651. 5DOAN (5DOAN_ecoli2)
   5#-Deoxyadenosine + H2O -> Adenine + 5#-deoxyribose  (internal_Species)

652. CPPPGO2 (CPPPGO2_ecoli2)
   CoproporphyrinogenIII + 2 S-Adenosyl-L-methionine -> ProtoporphyrinogenIX + 2 CO2 + 2 5#-Deoxyadenosine + 2 L-Methionine  (internal_Species)

653. PPPGO3 (PPPGO3_ecoli2)
   3 Fumarate + ProtoporphyrinogenIX -> Protoporphyrin + 3 Succinate  (internal_Species)

654. FCLT (FCLT_ecoli2)
   Protoporphyrin + Fe2+ -> 2 H+ + Protoheme  (internal_Species)

655. SUCOAS (SUCOAS_ecoli2)
   ATP + CoenzymeA + Succinate <-> ADP + Phosphate + Succinyl-CoA  (internal_Species)

656. HSST (HSST_ecoli2)
   L-Homoserine + Succinyl-CoA -> O-Succinyl-L-homoserine + CoenzymeA  (internal_Species)

657. ACACT7r (ACACT7r_ecoli2)
   Tetradecanoyl-CoA(n-C14:0CoA) + Acetyl-CoA <-> 3-Oxohexadecanoyl-CoA + CoenzymeA  (internal_Species)

658. HACD7 (HACD7_ecoli2)
   3-Oxohexadecanoyl-CoA + H+ + Nicotinamideadeninedinucleotide-reduced <-> (S)-3-Hydroxyhexadecanoyl-CoA + Nicotinamideadeninedinucleotide  (internal_Species)

659. ECOAH7 (ECOAH7_ecoli2)
   (S)-3-Hydroxyhexadecanoyl-CoA <-> H2O + trans-Hexadec-2-enoyl-CoA  (internal_Species)

660. CTECOAI7 (CTECOAI7_ecoli2)
   Hexadecenoyl-CoA(n-C16:1CoA) <-> trans-Hexadec-2-enoyl-CoA  (internal_Species)

661. HISTD (HISTD_ecoli2)
   L-Histidinol + H2O + 2 Nicotinamideadeninedinucleotide -> 3 H+ + L-Histidine + 2 Nicotinamideadeninedinucleotide-reduced  (internal_Species)

662. IPDPS (IPDPS_ecoli2)
   1-hydroxy-2-methyl-2-(E)-butenyl4-diphosphate + H+ + Nicotinamideadeninedinucleotide-reduced -> H2O + Isopentenyldiphosphate + Nicotinamideadeninedinucleotide  (internal_Species)

663. DMATT (DMATT_ecoli2)
   Dimethylallyldiphosphate + Isopentenyldiphosphate -> Geranyldiphosphate + Diphosphate  (internal_Species)

664. GRTT (GRTT_ecoli2)
   Geranyldiphosphate + Isopentenyldiphosphate -> Farnesyldiphosphate + Diphosphate  (internal_Species)

665. OCTDPS (OCTDPS_ecoli2)
   Farnesyldiphosphate + 5 Isopentenyldiphosphate -> all-trans-Octaprenyldiphosphate + 5 Diphosphate  (internal_Species)

666. HBZOPT (HBZOPT_ecoli2)
   all-trans-Octaprenyldiphosphate + 4-Hydroxybenzoate -> 3-Octaprenyl-4-hydroxybenzoate + Diphosphate  (internal_Species)

667. OPHBDC (OPHBDC_ecoli2)
   3-Octaprenyl-4-hydroxybenzoate + H+ -> 2-Octaprenylphenol + CO2  (internal_Species)

668. OPHHX3 (OPHHX3_ecoli2)
   2-Octaprenylphenol + 2 ATP + 3 H2O + Nicotinamideadeninedinucleotide -> 2-Octaprenyl-6-hydroxyphenol + 2 ADP + 3 H+ + Nicotinamideadeninedinucleotide-reduced + 2 Phosphate  (internal_Species)

669. MDH (MDH_ecoli2)
   L-Malate + Nicotinamideadeninedinucleotide <-> H+ + Nicotinamideadeninedinucleotide-reduced + Oxaloacetate  (internal_Species)

670. MOADSUx (MOADSUx_ecoli2)
   MoaDProteinwithboundAMP + IscSwithboundsulfur + Nicotinamideadeninedinucleotide-reduced -> MoaDProteinwiththiocarboxylate + AMP + IscSsulfuracceptorprotein + Nicotinamideadeninedinucleotide  (internal_Species)

671. MPTS (MPTS_ecoli2)
   cyclicpyranopterinmonophosphate + Cu2+ + 2 MoaDProteinwiththiocarboxylate -> 2 MoaDProteinwithcarboxylate + 5 H+ + molybdopterin  (internal_Species)

672. MPTSS (MPTSS_ecoli2)
   ATP + H+ + MoaDProteinwithcarboxylate -> MoaDProteinwithboundAMP + Diphosphate  (internal_Species)

673. MPTAT (MPTAT_ecoli2)
   molybdopterin + ATP + H+ -> adenylatedmolybdopterin + Diphosphate  (internal_Species)

674. BMOCOS (BMOCOS_ecoli2)
   molybdenumcofactor + adenylatedmolybdopterin -> bis-molybdenumcofactor + AMP + Cu2+  (internal_Species)

675. BMOGDS1 (BMOGDS1_ecoli2)
   bis-molybdenumcofactor + GTP + H+ -> bis-molybdopterinmono-guaninedinucleotide + Diphosphate  (internal_Species)

676. BMOGDS2 (BMOGDS2_ecoli2)
   bis-molybdopterinmono-guaninedinucleotide + GTP + H+ -> bis-molybdopteringuaninedinucleotide + Diphosphate  (internal_Species)

677. MOCOS (MOCOS_ecoli2)
   2 H+ + Molybdate + adenylatedmolybdopterin -> AMP + Cu2+ + H2O + molybdenumcofactor  (internal_Species)

678. IMPD (IMPD_ecoli2)
   H2O + IMP + Nicotinamideadeninedinucleotide -> H+ + Nicotinamideadeninedinucleotide-reduced + Xanthosine5#-phosphate  (internal_Species)